Branched-Chain Amino Acid Biosynthesis in Vibrio cholerae O1 biovar El Tor str. N16961
Subsystem of Vibrio cholerae O1 biovar eltor str. N16961 SEED model (ModelSEED/ProjectNotebooks), a genome-scale metabolic model of Vibrio cholerae O1 biovar El Tor str. N16961. It holds 14 reactions and 13 genes.

- L-Threonine => NH3 + 2-Oxobutyrate in the cytosol. L-threonine ammonia-lyase (EC 4.3.1.19), encoded by peg.27.
- 2-Oxobutyrate + 2-Hydroxyethyl-ThPP <=> TPP + 2-Aceto-2-hydroxybutanoate in the cytosol. (S)-2-Aceto-2-hydroxybutanoate pyruvate-lyase (carboxylating) (EC 2.2.1.6), encoded by (peg.2452 and peg.2453) or (peg.30 and peg.31).
- Pyruvate + TPP + H+ => CO2 + 2-Hydroxyethyl-ThPP in the cytosol. pyruvate:thiamin diphosphate acetaldehydetransferase (EC 1.2.4.1), encoded by peg.1571 or peg.2385 or (peg.2452 and peg.2453) or (peg.30 and peg.31).
- TPP + ALCTT <=> Pyruvate + 2-Hydroxyethyl-ThPP in the cytosol. 2-Acetolactate pyruvate-lyase (carboxylating) (EC 2.2.1.6), encoded by peg.1571 or (peg.2452 and peg.2453) or (peg.30 and peg.31).
- 2-Aceto-2-hydroxybutanoate <=> (R)-3-Hydroxy-3-methyl-2-oxopentanoate in the cytosol. (S)-2-Aceto-2-hydroxybutanoate:NADP+ oxidoreductase (isomerizing) (EC 1.1.1.86), encoded by peg.160.
- NADP + 2,3-Dihydroxy-3-methylvalerate <=> NADPH + H+ + (R)-3-Hydroxy-3-methyl-2-oxopentanoate in the cytosol. (R)-2,3-Dihydroxy-3-methylpentanoate:NADP+ oxidoreductase (EC 1.1.1.86), encoded by peg.160.
- NADP + 2,3-Dihydroxy-isovalerate <=> NADPH + H+ + 2-Oxo-3-hydroxyisovalerate in the cytosol. (R)-2,3-Dihydroxy-3-methylbutanoate:NADP+ oxidoreductase (EC 1.1.1.86), encoded by peg.160.
- ALCTT <=> 2-Oxo-3-hydroxyisovalerate in the cytosol. 2-Acetolactate methylmutase (EC 5.4.99.3), encoded by peg.160.
- 2,3-Dihydroxy-isovalerate => H2O + 3-Methyl-2-oxobutanoate in the cytosol. 2,3-Dihydroxy-3-methylbutanoate hydro-lyase (EC 4.2.1.9), encoded by peg.28.
- H2O + Acetyl-CoA + 3-Methyl-2-oxobutanoate => CoA + H+ + 2-Isopropylmalate in the cytosol. 3-Carboxy-3-hydroxy-4-methylpentanoate 3-methyl-2-oxobutanoate-lyase (EC 2.3.3.13), encoded by peg.2460.
- 2-Isopropylmalate <=> H2O + 2-Isopropylmaleate in the cytosol. 2-Isopropylmalate hydro-lyase (EC 4.2.1.33), encoded by peg.2462 and peg.2463.
- 3-Isopropylmalate <=> H2O + 2-Isopropylmaleate in the cytosol. 3-Isopropylmalate hydro-lyase (EC 4.2.1.33), encoded by peg.2462 and peg.2463.
- 2,3-Dihydroxy-3-methylvalerate => H2O + 3MOP in the cytosol. (R)-2,3-Dihydroxy-3-methylpentanoate hydro-lyase (EC 4.2.1.9), encoded by peg.28.
- NAD + 3-Isopropylmalate <=> NADH + H+ + 2-isopropyl-3-oxosuccinate in the cytosol. 3-Isopropylmalate:NAD+ oxidoreductase (EC 1.1.1.85), encoded by peg.2461.